Cardiolipin Biosynthesis CL(13:0/i-13:0/14:0/15:0) (PW273167)

Organism: Mus musculus
Category: Metabolic
Propagated by homology from PW198674

Summary
Cardiolipin (CL) is an important component of the inner mitochondrial membrane where it constitutes about 20% of the total lipid composition. It is essential for the optimal function of numerous enzymes that are involved in mitochondrial energy metabolism (Wikipedia). Cardiolipin biosynthesis occurs mainly in the mitochondria, but there also exists an alternative synthesis route for CDP-diacylglycerol that takes place in the endoplasmic reticulum. This second route may supplement this pathway. All membrane-localized enzymes are coloured dark green in the image. First, dihydroxyacetone phosphate (or glycerone phosphate) from glycolysis is used by the cytosolic enzyme glycerol-3-phosphate dehydrogenase [NAD(+)] to synthesize sn-glycerol 3-phosphate. Second, the mitochondrial outer membrane enzyme glycerol-3-phosphate acyltransferase esterifies an acyl-group to the sn-1 position of sn-glycerol 3-phosphate to form 1-acyl-sn-glycerol 3-phosphate (lysophosphatidic acid or LPA). Third, the enzyme 1-acyl-sn-glycerol-3-phosphate acyltransferase converts LPA into phosphatidic acid (PA or 1,2-diacyl-sn-glycerol 3-phosphate) by esterifying an acyl-group to the sn-2 position of the glycerol backbone. PA is then transferred to the inner mitochondrial membrane to continue cardiolipin synthesis. Fourth, magnesium-dependent phosphatidate cytidylyltransferase catalyzes the conversion of PA into CDP-diacylglycerol. Fifth, CDP-diacylglycerol--glycerol-3-phosphate 3-phosphatidyltransferase synthesizes phosphatidylglycerophosphate (PGP). Sixth, phosphatidylglycerophosphatase and protein-tyrosine phosphatase dephosphorylates PGP to form phosphatidylglycerol (PG). Last, cardiolipin synthase catalyzes the synthesis of cardiolipin by transferring a phosphatidyl group from a second CDP-diacylglycerol to PG. It requires a divalent metal cation cofactor.

Proteins
Glycerol-3-phosphate dehydrogenase [NAD(+)], cytoplasmic (Gpd1, P13707); Glycerol-3-phosphate dehydrogenase [NAD(+)], cytoplasmic (Gpd1, Q5DTS5); 1-Acyl-sn-glycerol-3-phosphate acyltransferase epsilon (Agpat5, Q9D1E8); 1-acyl-sn-glycerol-3-phosphate acyltransferase epsilon (Agpat5, Q8CGN6); Phosphatidate cytidylyltransferase 2 (Cds2, Q99L43); Phosphatidate cytidylyltransferase 2 (Cds2, Q6NSU1); CDP-diacylglycerol--glycerol-3-phosphate 3-phosphatidyltransferase, mitochondrial (Pgs1, Q8BHF7); CDP-diacylglycerol--glycerol-3-phosphate 3-phosphatidyltransferase, mitochondrial (Pgs1, Q8R4R7); Phosphatidylglycerophosphatase and protein-tyrosine phosphatase 1 (Ptpmt1, Q66GT5); Phosphatidylglycerophosphatase and protein-tyrosine phosphatase 1 (Ptpmt1, Q9D622); Glycerol-3-phosphate acyltransferase; Cardiolipin synthase

Genes in the diagram
Gpam, Crls1

Metabolites
CDP-DG(14:0/15:0); Coenzyme A; Cytidine monophosphate; Cytidine triphosphate; Dihydroxyacetone phosphate; Glycerol 3-phosphate; Hydrogen Ion; Isotridecanoyl-CoA; NAD; NADH; PG(16:0/16:0); Phosphate; Pyrophosphate; Tridecanoyl-CoA; Water

Reactions among these elements
1. Dihydroxyacetone phosphate + NADH => Glycerol 3-phosphate + NAD; enzyme: Glycerol-3-phosphate dehydrogenase [NAD(+)], cytoplasmic (Gpd1)